Penicillin and cephalosporin biosynthesis - Mycobacterium tuberculosis BT2
KEGG pathway mtuu00311
Organism: Mycobacterium tuberculosis BT2 (Prokaryotes > Bacteria > Actinomycetota > Mycobacterium)
The steps and any description are KEGG's general ones. This genome's genes are matched to them by orthology.
Class: Metabolism > Biosynthesis of other secondary metabolites

Penicillins (Penams) and cephalosporins (cephems) are beta-lactam antibiotics containing 6-aminopenicillanate (6-APA) and 7-aminocephalosporanate (7-ACA) nuclei, respectively. 6-APA and 7-ACA are key intermediates for a variety of semisynthetic penicillin and cephalosporin derivatives. Penicillins are produced only by fungi, while cephalosporins (including cephamycins) are produced by fungi and bacteria. Both antibiotics are synthesized from L-2-aminoadipate, L-cysteine and L-valine through a common pathway. It starts with the condensation of these three amino acids by the non-ribosomal peptide synthetase to form the tripeptide delta-(L-2-aminoadipyl)-L-cysteinyl-D-valine (ACV). The linear ACV tripeptide is then converted to bicyclic isopenicillin N by isopenicillin N synthase, in which the beta-lactam ring is formed. Isopenicillin N is the branch point of penicillin and cephalosporin pathways.

[Reactions]
  Cephalosporin C => (7R)-7-(5-Carboxy-5-oxopentanoyl)aminocephalosporinate. Cephalosporin C + H2O + Oxygen <=> (7R)-7-(5-Carboxy-5-oxopentanoyl)aminocephalosporinate + Ammonia + Hydrogen peroxide (R07400, EC 1.4.3.3). Catalysed by D-amino-acid oxidase: aao (HKBT2_2004).
  Penicillin => Penicilloic acid. Penicillin + H2O <=> Penicilloic acid (R06363, EC 3.5.2.6). Catalysed by beta-lactamase class A: blaC (HKBT2_2184).

[Compounds on the reference map, across all species]
L-Cysteine; L-Valine; Penicillin; Cephalosporin C; L-2-Aminoadipate; 6-Aminopenicillanate; Deacetylcephalosporin C; (7R)-7-(5-Carboxy-5-oxopentanoyl)aminocephalosporinate; delta-(L-2-Aminoadipyl)-L-cysteinyl-D-valine; Isopenicillin N; Penicillin N; Deacetoxycephalosporin C; Cephamycin C; Penicilloic acid; O-Carbamoyl-deacetylcephalosporin C; 7a-Hydroxy-O-carbamoyl-deacetylcephalosporin C; 7-Aminocephalosporanic acid; (7R)-7-(4-Carboxybutanamido)cephalosporanate

[Related pathways]
  Lysine degradation
